Transport, extracellular in Homo sapiens (part 27 of 94)
Subsystem of Male whole body metabolic reconstruction, Harvetta. (Digital-Metabolic-Twin-Centre/gpuGEM), a genome-scale metabolic model of Homo sapiens. It holds 17797 reactions and 281 genes.

- Keratan Sulfate Ii (Core 2-Linked) [Golgi apparatus] → Keratan Sulfate Ii (Core 2-Linked) [luP]. Keratan Sulfate Ii (Core2) Transport, Golgi to ExtracellularKeratan Sulfate Ii (Core 2) Transport, Extracellular to Lysosome (Pancreas), no gene assigned.
- Lanosterin [cytosol] → Lanosterin [luP]. Transport of Lanosterol (Pancreas), no gene assigned.
- Alpha-Lactose [Golgi apparatus] → Alpha-Lactose [luP]. Lactose Transport from Golgi to Extracellular (Via Vesicle) (Pancreas), no gene assigned.
- L-Malic acid [luP] ⇌ L-Malic acid [cytosol]. Transport of L-Malate (Pancreas), no gene assigned.
- Menaquinone-7 [cytosol] ⇌ Menaquinone-7 [luP]. Menaquinone Secretion/ Uptake (Menaquinone 7) (Pancreas), no gene assigned.
- Menaquinone-8 [cytosol] ⇌ Menaquinone-8 [luP]. Menaquinone Secretion/ Uptake (Menaquinone 8) (Pancreas), no gene assigned.
- Ammonia [luP] ⇌ Ammonia [cytosol]. Transport of Ammonium ion (Pancreas), no gene assigned.
- Nitric oxide [luP] ⇌ Nitric oxide [cytosol]. Transport of Nitric Oxide (Diffusion) (Pancreas), no gene assigned.
- Oxygen [luP] ⇌ Oxygen [cytosol]. Transport of Oxygen, Endoplasmic ReticulumTransport of Oxygen, (Diffusion)Transport of Oxygen, NuclearTransport of Oxygen, PeroxisomalO2 Transport (Diffusion) (Pancreas), no gene assigned.
- Stearic acid [luP] ⇌ Stearic acid [cytosol]. Fatty Acid Transport via Diffusion (Pancreas), encoded by SLC27A5.
- Sodium [cytosol] + Stearic acid [cytosol] ⇌ Sodium [extracellular space] + Stearic acid [extracellular space]. Fatty Acid Electroneutral Transport, encoded by SLC27A1 or SLC27A1. MetaNetX MNXR99452.
- Heme [cytosol] → Heme [luP]. Release of Heme into the Blood (Pancreas), encoded by SLC46A1 or FLVCR1.
- 1.5 Sodium [luP] + Phosphate [luP] ⇌ Phosphate [cytosol] + 1.5 Sodium [cytosol]. Phosphate Transport In/Out via Na+ Symporter (Pancreas), encoded by SLC20A1 or SLC20A2.
- L-Prolinylglycine [cytosol] ⇌ L-Prolinylglycine [luP]. Transport of Prolylglycine (Pancreas), no gene assigned.
- Putrescine [luP] ⇌ Putrescine [cytosol]. Diffusion of Putriscine into the Endothelial Cells (Pancreas), no gene assigned.
- Fatty Acid Retinol [cytosol] → Fatty Acid Retinol [luP]. Fatty Acid Retinol EffluxFatty Acid Retinol Efflux (9-Cis)Fatty Acid Retinol Efflux (11-Cis) (Pancreas), no gene assigned.
- Sialyl-Tn Antigen [Golgi apparatus] → Sialyl-Tn Antigen [luP]. Stn_Antigen (Mucin O-Glycan) Export (Pancreas), no gene assigned.
- 2 Sodium [luP] + Succinic acid [luP] ⇌ 2 Sodium [cytosol] + Succinic acid [cytosol]. Succinate Transport via Sodium Symport (Pancreas), encoded by SLC13A2.
- Thymine [luP] ⇌ Thymine [cytosol]. Thymine Reversible Transport via Faciliated Diffusion (Pancreas), encoded by SLC29A2.
- Myristic acid [luP] ⇌ Myristic acid [cytosol]. Tetradecanoate (Transport) (Pancreas), encoded by SLC27A2.
- Myristic acid [extracellular space] ⇌ Myristic acid [cytosol]. Tetradecanoate (Transport), encoded by SLC27A2. MetaNetX MNXR99092.
- H2O [cytosol] + ATP [cytosol] + Myristic acid [cytosol] → Hydrogen Ion [cytosol] + ADP [cytosol] + Phosphate [cytosol] + Myristic acid [extracellular space]. ATP-Binding Cassette (ABC) Tcdb:3.A.1.211.1, encoded by ABCA1. MetaNetX MNXR105500.
- Uracil [luP] ⇌ Uracil [cytosol]. Uracil Transport via Faciliated Diffusion (Pancreas), encoded by SLC29A2.
- H2O [luP] + Urea [luP] ⇌ H2O [cytosol] + Urea [cytosol]. Urea, Water Symport (Pancreas), encoded by SLC5A1.
- Xanthine [luP] ⇌ Xanthine [cytosol]. Transport of Xanthine (Pancreas), no gene assigned.
- Cholesterol Ester [luP] ⇌ Cholesterol Ester [cytosol]. Cholesterol Ester Transporter (Pancreas), no gene assigned.
- "(24S)-7Alpha,24-Dihydroxycholesterol" [cytosol] ⇌ "(24S)-7Alpha,24-Dihydroxycholesterol" [luP]. 24 Trihydroxy Cholesterol Transport (Pancreas), no gene assigned.
- "7-a,27-Dihydroxycholesterol" [cytosol] ⇌ "7-a,27-Dihydroxycholesterol" [luP]. 27 Trihydroxy Cholesterol Transport (Pancreas), no gene assigned.
- Xanthosine [luP] ⇌ Xanthosine [cytosol]. Transport of Xanthosine (Pancreas), no gene assigned.
- D-Xylose [luP] ⇌ D-Xylose [cytosol]. Xylose Efflux from LysosomeD-Xylose Reversible Transport (Pancreas), no gene assigned.
- Phenylacetic acid [cytosol] ⇌ Phenylacetic acid [luP]. Transport of Phenylacetate by Diffusion (Pancreas), no gene assigned.
- Phenylacetic acid [luP] → Phenylacetic acid [lu]. Exchange of Phenylacetate (Pancreas), no gene assigned.
- FAD [luP] ⇌ FAD [cytosol]. Facilitated Diffusion (Pancreas), no gene assigned.
- Uridine triphosphate [cytosol] ⇌ Uridine triphosphate [luP]. Facilitated Diffusion (Pancreas), no gene assigned.
- Spermidine [cytosol] ⇌ Spermidine [luP]. Active Transport (Pancreas), no gene assigned.
- ATP [cytosol] ⇌ ATP [luP]. ATP Exporter (ATP-E) Tcdb:9.A.6.1.1 (Pancreas), no gene assigned.
- Formaldehyde [luP] ⇌ Formaldehyde [cytosol]. Free Diffusion (Pancreas), no gene assigned.
- 1-Methylnicotinamide [bpP] ⇌ 1-Methylnicotinamide [cytosol]. N1-Methylnicotinamide TransportTransport of 1-Methylnicotinamide (Pancreas), no gene assigned.
- 4-Acetamidobutanoic acid [bpP] ⇌ 4-Acetamidobutanoic acid [cytosol]. Diffusion of 4-Acetamidobutanoate (Pancreas), no gene assigned.
- Dihydrotestosterone [bpP] ⇌ Dihydrotestosterone [cytosol]. 5 Alpha Dihydrotesterone Transport (Pancreas), no gene assigned.
- Dihydrotestosterone [luP] ⇌ Dihydrotestosterone [cytosol]. 5 Alpha Dihydrotesterone Transport (Pancreas), no gene assigned.
- Carbon monoxide [cytosol] ⇌ Carbon monoxide [bpP]. Transporter of Carbon Monoxide via Diffusion (Pancreas), no gene assigned.
- Ceramide 1-Phosphate [cytosol] ⇌ Ceramide 1-Phosphate [bpP]. Crmp Hs Transport (Pancreas), no gene assigned.
- Estradiol [bpP] ⇌ Estradiol [cytosol]. Transport of EstradiolTransport of Estradiol, Endoplasmatic Reticulum (Pancreas), no gene assigned.
- Formiminoglutamic acid [cytosol] ⇌ Formiminoglutamic acid [bpP]. Transport of N-Formimidoyl-L-Glutamate (Pancreas), no gene assigned.
- "Iv3-A-Neu5Ac,Iii4-A-Fuc-Lc4Cer" [bpP] ⇌ "Iv3-A-Neu5Ac,Iii4-A-Fuc-Lc4Cer" [cytosol]. Blood Group Intracellular Transport (Pancreas), no gene assigned.
- (Gal)3 (Glc)1 (GlcNac)1 (LFuc)2 (Cer)1 [bpP] ⇌ (Gal)3 (Glc)1 (GlcNac)1 (LFuc)2 (Cer)1 [cytosol]. Blood Group Intracellular Transport (Pancreas), no gene assigned.
- (Gal)6 (Glc)1 (GlcNac)3 (LFuc)2 (Cer)1 [bpP] ⇌ (Gal)6 (Glc)1 (GlcNac)3 (LFuc)2 (Cer)1 [cytosol]. Blood Group Intracellular Transport (Pancreas), no gene assigned.
- Tetrahexosylceramide (d18:1/12:0) [cytosol] ⇌ Tetrahexosylceramide (d18:1/12:0) [bpP]. Globoside Transport (Pancreas), no gene assigned.
- Gq1Balpha [cytosol] ⇌ Gq1Balpha [bpP]. Transport of Gq1Balpha (Pancreas), no gene assigned.
- D-Glucosyl-N-Acylsphingosine [cytosol] ⇌ D-Glucosyl-N-Acylsphingosine [bpP]. HMR_0770 (Pancreas), encoded by GLTP.
- Leukotriene B4 [bpP] ⇌ Leukotriene B4 [cytosol]. Transport of Leukotriene B4Transport of Leukotriene B4, Endoplasmatic Reticulum (Pancreas), encoded by SLC22A10.
- Leukotriene E4 [bpP] ⇌ Leukotriene E4 [cytosol]. Transport of Leukotriene E4 (Pancreas), encoded by SLC22A10.
- Lathosterol [cytosol] ⇌ Lathosterol [bpP]. Transport of Lathosterol, DiffusionTransport of 5Alpha-Cholest-7-En-3Beta-Ol, Endoplasmatic Reticulum (Pancreas), no gene assigned.
- 2 H2O [cytosol] + 2 ATP [cytosol] + 3 Normetanephrine [cytosol] → 2 Hydrogen Ion [cytosol] + 2 ADP [cytosol] + 2 Phosphate [cytosol] + 3 Normetanephrine [bpP]. L-Normetanephrine Seceretion via Secretory Vesicle (ATP Driven) (Pancreas), no gene assigned.
- Oxygen [bpP] ⇌ Oxygen [cytosol]. Transport of Oxygen, Endoplasmic ReticulumTransport of Oxygen, (Diffusion)Transport of Oxygen, NuclearTransport of Oxygen, PeroxisomalO2 Transport (Diffusion) (Pancreas), no gene assigned.
- Phosphatidylcholine [cytosol] → Phosphatidylcholine [bpP]. Transport of Phosphatidylcholine (Pancreas), no gene assigned.
- 3 Sodium [bpP] + Phosphate [bpP] ⇌ Phosphate [cytosol] + 3 Sodium [cytosol]. Phosphate Transport In/Out via Three Na+ Symporter (Pancreas), encoded by SLC17A4 or SLC17A3 or SLC17A2 or SLC17A1 or SLC34A1 or SLC34A2.
- Sphingosine [cytosol] ⇌ Sphingosine [bpP]. Passive Diffusion into Extracellular Space (Pancreas), no gene assigned.
- Tetrahydrobiopterin [cytosol] ⇌ Tetrahydrobiopterin [bpP]. Transport of 5,6,7,8-Tetrahydrobiopterin (Pancreas), no gene assigned.
- Citrulline [cytosol] ⇌ Citrulline [bpP]. Amino Acid-Polyamine-Organocation (Apc) Tcdb:2.A.3.3.2 (Pancreas), encoded by SLC7A2.
- Creatine [cytosol] ⇌ Creatine [bpP]. Neurotransmitter:Sodium Symporter (Nss) Tcdb:2.A.22.3.4 (Pancreas), encoded by SLC6A8.
- H2O [compartment x] + ATP [compartment x] + Taurocholic acid [compartment x] → Hydrogen Ion [compartment x] + ADP [compartment x] + Phosphate [compartment x] + Taurocholic acid [bpP]. Vesicular Transport (Pancreas), no gene assigned.
- Phosphate [cytosol] → Phosphate [bpP]. Facilitated Diffusion (Pancreas), no gene assigned.
- Mono(Glucosyluronic Acid)Bilirubin [bpP] ⇌ Mono(Glucosyluronic Acid)Bilirubin [cytosol]. Organic Anion Transporter 5 Utilized Transport (Pancreas), encoded by SLC22A10.
- Prostaglandin E3 [bpP] ⇌ Prostaglandin E3 [cytosol]. Organic Anion Transporter 5 Utilized Transport (Pancreas), encoded by SLC22A10.
- Secalciferol [cytosol] → Secalciferol [extracellular space]. "24, 25-Dihydroxyvitamin D3 Transport from Cytoplasm", no gene assigned. MetaNetX MNXR94734.
- L-Dopa [extracellular space] ⇌ L-Dopa [cytosol]. "3, 4-Dihydroxy-L-Phenylalanine Transport", encoded by SLC16A10. MetaNetX MNXR94838.
- L-Dopa [bcK] ⇌ L-Dopa [cytosol]. 3, 4-Dihydroxy-L-Phenylalanine Transport (Kidney), encoded by SLC16A10.
- 4-Methylpentanal [cytosol] ⇌ 4-Methylpentanal [extracellular space]. 4-Methylpentanal Transport, no gene assigned. MetaNetX MNXR95036.
- H2O [cytosol] + ATP [cytosol] + 4-Pyridoxic acid [cytosol] → Hydrogen Ion [cytosol] + ADP [cytosol] + Phosphate [cytosol] + 4-Pyridoxic acid [extracellular space]. 4-Pyridoxal Secretion, no gene assigned. MetaNetX MNXR95053.
- Hydrogen Ion [cytosol] + 2 Sodium [extracellular space] + L-Alanine [extracellular space] ⇌ Hydrogen Ion [extracellular space] + 2 Sodium [cytosol] + L-Alanine [cytosol]. "Alanine Transport (Na, H Coupled)", encoded by SLC38A5 or SLC38A3. MetaNetX MNXR95705.
- L-Alanine [extracellular space] + L-Glutamine [cytosol] ⇌ L-Alanine [cytosol] + L-Glutamine [extracellular space]. L-Alanine/Glutamine Reversible Antiport, encoded by SLC3A2 and SLC7A10. MetaNetX MNXR95689.
- L-Alanine [extracellular space] + Glycine [cytosol] ⇌ L-Alanine [cytosol] + Glycine [extracellular space]. L-Alanine/Glycine Reversible Antiport, encoded by SLC7A10 and SLC3A2. MetaNetX MNXR95691.
- Sodium [extracellular space] + L-Alanine [cytosol] + L-Asparagine [extracellular space] → Sodium [cytosol] + L-Alanine [extracellular space] + L-Asparagine [cytosol]. L-Alanine/L-Asparagine Na-Dependent Exchange (Asn-L In), encoded by SLC1A5. MetaNetX MNXR96052.
- Sodium [extracellular space] + L-Alanine [extracellular space] + L-Asparagine [cytosol] → Sodium [cytosol] + L-Alanine [cytosol] + L-Asparagine [extracellular space]. L-Alanine/L-Asparagine Na-Dependent Exchange (Ala-L In), encoded by SLC1A5. MetaNetX MNXR95680.
- Sodium [extracellular space] + L-Alanine [cytosol] + L-Cysteine [extracellular space] → Sodium [cytosol] + L-Alanine [extracellular space] + L-Cysteine [cytosol]. L-Alanine/L-Cysteine Na-Dependent Exchange (Cys-L In), encoded by SLC1A4 or SLC1A5. MetaNetX MNXR96987.
- Sodium [extracellular space] + L-Alanine [extracellular space] + L-Cysteine [cytosol] → Sodium [cytosol] + L-Alanine [cytosol] + L-Cysteine [extracellular space]. L-Alanine/L-Cysteine Na-Dependent Exchange (Ala-L In), encoded by SLC1A4 or SLC1A5. MetaNetX MNXR95683.
- Sodium [extracellular space] + L-Alanine [cytosol] + L-Glutamine [extracellular space] → Sodium [cytosol] + L-Alanine [extracellular space] + L-Glutamine [cytosol]. L-Alanine/L-Glutamine Na-Dependent Exchange (Gln-L In), encoded by SLC1A5. MetaNetX MNXR100246.
- Sodium [extracellular space] + L-Alanine [extracellular space] + L-Glutamine [cytosol] → Sodium [cytosol] + L-Alanine [cytosol] + L-Glutamine [extracellular space]. L-Alanine/L-Glutamine Na-Dependent Exchange (Ala-L In), encoded by SLC1A5. MetaNetX MNXR95688.
- Sodium [extracellular space] + L-Alanine [cytosol] + L-Serine [extracellular space] → Sodium [cytosol] + L-Alanine [extracellular space] + L-Serine [cytosol]. L-Alanine/L-Serine Na-Dependent Exchange (Ser-L In), encoded by SLC1A4 or SLC1A5. MetaNetX MNXR104330.
- Sodium [extracellular space] + L-Alanine [extracellular space] + L-Serine [cytosol] → Sodium [cytosol] + L-Alanine [cytosol] + L-Serine [extracellular space]. L-Alanine/L-Serine Na-Dependent Exchange (Ala-L In), encoded by SLC1A4 or SLC1A5. MetaNetX MNXR95694.
- Sodium [extracellular space] + L-Alanine [cytosol] + L-Threonine [extracellular space] → Sodium [cytosol] + L-Alanine [extracellular space] + L-Threonine [cytosol]. L-Alanine/L-Threonine Na-Dependent Exchange (Thr-L In), encoded by SLC1A4 or SLC1A5. MetaNetX MNXR104835.
- Sodium [extracellular space] + L-Alanine [extracellular space] → Sodium [cytosol] + L-Alanine [cytosol]. Alanine-Sodium Symporter, encoded by SLC38A2 or SLC7A2 or SLC6A14 or SLC7A1 or SLC38A1 or SLC38A4 or SLC7A3 or (SLC6A19 and CLTRN) or (SLC6A19 and ACE2). MetaNetX MNXR95692.
- Sodium [extracellular space] + L-Alanine [cytosol] + Glycine [extracellular space] → Sodium [cytosol] + L-Alanine [extracellular space] + Glycine [cytosol]. Y+Lat2 Utilized Transport, encoded by SLC7A6. MetaNetX MNXR105614.
- Sodium [extracellular space] + L-Alanine [extracellular space] + L-Threonine [cytosol] → Sodium [cytosol] + L-Alanine [cytosol] + L-Threonine [extracellular space]. L-Alanine/L-Threonine Na-Dependent Exchange (Ala-L In), encoded by SLC1A4 or SLC1A5. MetaNetX MNXR95700.
- Sodium [extracellular space] + L-Alanine [cytosol] + L-Methionine [extracellular space] → Sodium [cytosol] + L-Alanine [extracellular space] + L-Methionine [cytosol]. Y+Lat2 Utilized Transport, encoded by SLC7A6. MetaNetX MNXR105660.
- Sodium [extracellular space] + L-Alanine [extracellular space] + Glycine [cytosol] → Sodium [cytosol] + L-Alanine [cytosol] + Glycine [extracellular space]. Y+Lat2 Utilized Transport, encoded by SLC7A6. MetaNetX MNXR105629.
- Sodium [extracellular space] + L-Alanine [cytosol] + L-Tryptophan [extracellular space] → Sodium [cytosol] + L-Alanine [extracellular space] + L-Tryptophan [cytosol]. Y+Lat2 Utilized Transport, encoded by SLC7A6. MetaNetX MNXR105675.
- Sodium [extracellular space] + L-Alanine [extracellular space] + L-Methionine [cytosol] → Sodium [cytosol] + L-Alanine [cytosol] + L-Methionine [extracellular space]. Y+Lat2 Utilized Transport, encoded by SLC7A6. MetaNetX MNXR105630.
- Sodium [extracellular space] + L-Alanine [cytosol] + L-Phenylalanine [extracellular space] → Sodium [cytosol] + L-Alanine [extracellular space] + L-Phenylalanine [cytosol]. Y+Lat2 Utilized Transport, encoded by SLC7A6. MetaNetX MNXR105690.
- Sodium [extracellular space] + L-Alanine [extracellular space] + L-Tryptophan [cytosol] → Sodium [cytosol] + L-Alanine [cytosol] + L-Tryptophan [extracellular space]. Y+Lat2 Utilized Transport, encoded by SLC7A6. MetaNetX MNXR105631.
- Sodium [extracellular space] + L-Alanine [cytosol] + L-Tyrosine [extracellular space] → Sodium [cytosol] + L-Alanine [extracellular space] + L-Tyrosine [cytosol]. Y+Lat2 Utilized Transport, encoded by SLC7A6. MetaNetX MNXR105705.
- Sodium [extracellular space] + L-Alanine [extracellular space] + L-Phenylalanine [cytosol] → Sodium [cytosol] + L-Alanine [cytosol] + L-Phenylalanine [extracellular space]. Y+Lat2 Utilized Transport, encoded by SLC7A6. MetaNetX MNXR105632.
- Sodium [extracellular space] + L-Alanine [cytosol] + L-Leucine [extracellular space] → Sodium [cytosol] + L-Alanine [extracellular space] + L-Leucine [cytosol]. Y+Lat2 Utilized Transport, encoded by SLC7A6. MetaNetX MNXR105730.
- Sodium [extracellular space] + L-Alanine [extracellular space] + L-Tyrosine [cytosol] → Sodium [cytosol] + L-Alanine [cytosol] + L-Tyrosine [extracellular space]. Y+Lat2 Utilized Transport, encoded by SLC7A6. MetaNetX MNXR105633.
- Sodium [extracellular space] + L-Alanine [cytosol] + L-Proline [extracellular space] → Sodium [cytosol] + L-Alanine [extracellular space] + L-Proline [cytosol]. Y+Lat2 Utilized Transport, encoded by SLC7A6. MetaNetX MNXR105745.
- Sodium [extracellular space] + L-Alanine [extracellular space] + L-Leucine [cytosol] → Sodium [cytosol] + L-Alanine [cytosol] + L-Leucine [extracellular space]. Y+Lat2 Utilized Transport, encoded by SLC7A6. MetaNetX MNXR105634.
- Sodium [extracellular space] + L-Alanine [cytosol] + L-Valine [extracellular space] → Sodium [cytosol] + L-Alanine [extracellular space] + L-Valine [cytosol]. Y+Lat2 Utilized Transport, encoded by SLC7A6. MetaNetX MNXR105770.
- Sodium [extracellular space] + L-Alanine [extracellular space] + L-Proline [cytosol] → Sodium [cytosol] + L-Alanine [cytosol] + L-Proline [extracellular space]. Y+Lat2 Utilized Transport, encoded by SLC7A6. MetaNetX MNXR105635.
- Sodium [extracellular space] + L-Alanine [cytosol] + L-Homoserine [extracellular space] → Sodium [cytosol] + L-Alanine [extracellular space] + L-Homoserine [cytosol]. Y+Lat2 Utilized Transport, encoded by SLC7A6. MetaNetX MNXR105795.
- Sodium [extracellular space] + L-Alanine [extracellular space] + L-Valine [cytosol] → Sodium [cytosol] + L-Alanine [cytosol] + L-Valine [extracellular space]. Y+Lat2 Utilized Transport, encoded by SLC7A6. MetaNetX MNXR105636.
- Sodium [extracellular space] + L-Alanine [cytosol] + L-Isoleucine [extracellular space] → Sodium [cytosol] + L-Alanine [extracellular space] + L-Isoleucine [cytosol]. Y+Lat2 Utilized Transport, encoded by SLC7A6. MetaNetX MNXR105810.
- Sodium [extracellular space] + L-Alanine [extracellular space] + L-Homoserine [cytosol] → Sodium [cytosol] + L-Alanine [cytosol] + L-Homoserine [extracellular space]. Y+Lat2 Utilized Transport, encoded by SLC7A6. MetaNetX MNXR105637.
- L-Alanine [cytosol] + L-Lysine [extracellular space] → L-Alanine [extracellular space] + L-Lysine [cytosol]. Amino Acid-Polyamine-Organocation (Apc) Tcdb:2.A.3.8.15, encoded by SLC7A9. MetaNetX MNXR105904.
- Sodium [extracellular space] + L-Alanine [extracellular space] + L-Isoleucine [cytosol] → Sodium [cytosol] + L-Alanine [cytosol] + L-Isoleucine [extracellular space]. Y+Lat2 Utilized Transport, encoded by SLC7A6. MetaNetX MNXR105638.
- L-Alanine [cytosol] + L-Arginine [extracellular space] → L-Alanine [extracellular space] + L-Arginine [cytosol]. Amino Acid-Polyamine-Organocation (Apc) Tcdb:2.A.3.8.15, encoded by SLC7A9. MetaNetX MNXR105920.
- Sodium [extracellular space] + L-Alanine [extracellular space] + L-Lysine [cytosol] → Sodium [cytosol] + L-Alanine [cytosol] + L-Lysine [extracellular space]. Y+Lat2 Utilized Transport, encoded by SLC7A6. MetaNetX MNXR105829.
- L-Alanine [cytosol] + L-Histidine [extracellular space] → L-Alanine [extracellular space] + L-Histidine [cytosol]. Amino Acid-Polyamine-Organocation (Apc) Tcdb:2.A.3.8.15, encoded by SLC7A9. MetaNetX MNXR105950.
- Sodium [extracellular space] + L-Alanine [extracellular space] + L-Arginine [cytosol] → Sodium [cytosol] + L-Alanine [cytosol] + L-Arginine [extracellular space]. Y+Lat2 Utilized Transport, encoded by SLC7A6. MetaNetX MNXR105830.
- L-Alanine [cytosol] + Citrulline [extracellular space] → L-Alanine [extracellular space] + Citrulline [cytosol]. Amino Acid-Polyamine-Organocation (Apc) Tcdb:2.A.3.8.15, encoded by SLC7A9. MetaNetX MNXR105966.
- Sodium [extracellular space] + Ornithine [cytosol] + L-Alanine [extracellular space] → Sodium [cytosol] + L-Alanine [cytosol] + Ornithine [extracellular space]. Y+Lat2 Utilized Transport, encoded by SLC7A6. MetaNetX MNXR105831.
- L-Alanine [cytosol] + Ornithine [extracellular space] → Ornithine [cytosol] + L-Alanine [extracellular space]. "Antiport of L-Ornithine and L-Alanine by B0, +At Transporter", encoded by SLC7A9 and SLC3A1. MetaNetX MNXR102217.
- Sodium [extracellular space] + L-Alanine [extracellular space] + L-Histidine [cytosol] → Sodium [cytosol] + L-Alanine [cytosol] + L-Histidine [extracellular space]. Y+Lat2 Utilized Transport, encoded by SLC7A6. MetaNetX MNXR105832.
- L-Alanine [extracellular space] ⇌ L-Alanine [cytosol]. Transport of Alanine via Pat4, encoded by SLC36A4.
- Hydrogen Ion [extracellular space] + L-Alanine [extracellular space] ⇌ Hydrogen Ion [cytosol] + L-Alanine [cytosol]. L-Alanine Reversible Transport via Proton Symport, encoded by SLC36A2 or SLC36A1. MetaNetX MNXR95704.
- L-Glutamine [cytosol] + L-Alanine [bcK] ⇌ L-Alanine [cytosol] + L-Glutamine [bcK]. L-Alanine/Glutamine Reversible Antiport (Kidney), encoded by SLC3A2 and SLC7A10.
- Glycine [cytosol] + L-Alanine [bcK] ⇌ L-Alanine [cytosol] + Glycine [bcK]. L-Alanine/Glycine Reversible Antiport (Kidney), encoded by SLC7A10 and SLC3A2.
- L-Alanine [bcK] ⇌ L-Alanine [cytosol]. Transport of Alanine via Pat4 (Kidney), encoded by SLC36A4.
- Hydrogen Ion [bcK] + L-Alanine [bcK] ⇌ Hydrogen Ion [cytosol] + L-Alanine [cytosol]. L-Alanine Reversible Transport via Proton Symport (Kidney), encoded by SLC36A2 or SLC36A1.
- Hydrogen Ion [cytosol] + 2 Sodium [bcK] + L-Alanine [bcK] ⇌ 2 Sodium [cytosol] + L-Alanine [cytosol] + Hydrogen Ion [bcK]. Alanine Transport (Na, H Coupled) (Kidney), encoded by SLC38A5 or SLC38A3.
- L-Alanine [cytosol] + Sodium [bcK] + L-Asparagine [bcK] → Sodium [cytosol] + L-Asparagine [cytosol] + L-Alanine [bcK]. L-Alanine/L-Asparagine Na-Dependent Exchange (Asn-L In) (Kidney), encoded by SLC1A5.
- 4-Hydroxyproline [cytosol] + Sodium [bcK] + L-Alanine [bcK] → Sodium [cytosol] + L-Alanine [cytosol] + 4-Hydroxyproline [bcK]. Transport of Hydroxy-Proline (Kidney), encoded by SLC1A4.
- 4-Hydroxyproline [bcK] ⇌ 4-Hydroxyproline [mitochondrion]. Transport of Trans-4-Hydroxy-L-Proline (Kidney), no gene assigned.
- 4-Hydroxyproline [extracellular space] ⇌ 4-Hydroxyproline [mitochondrion]. Transport of Trans-4-Hydroxy-L-Proline, no gene assigned. MetaNetX MNXR95022.
- 2 Sodium [bcK] + 4-Hydroxyproline [bcK] + Chloride ion [bcK] → 2 Sodium [cytosol] + Chloride ion [cytosol] + 4-Hydroxyproline [cytosol]. Transport of L-Oh-Proline by the Apical Imino Amino Acid Transporters in Kidney And Intestine (Kidney), encoded by SLC6A20 and CLTRN.
- Sodium [extracellular space] + L-Alanine [extracellular space] + 4-Hydroxyproline [cytosol] → Sodium [cytosol] + L-Alanine [cytosol] + 4-Hydroxyproline [extracellular space]. Transport of Hydroxy-Proline, encoded by SLC1A4. MetaNetX MNXR95021.
- 2 Sodium [extracellular space] + Chloride ion [extracellular space] + 4-Hydroxyproline [extracellular space] → 2 Sodium [cytosol] + Chloride ion [cytosol] + 4-Hydroxyproline [cytosol]. Transport of L-Oh-Proline by the Apical Imino Amino Acid Transporters in Kidney And Intestine, encoded by SLC6A20 and CLTRN. MetaNetX MNXR95046.
- 2 Sodium [extracellular space] + Glycine [extracellular space] + Chloride ion [extracellular space] ⇌ 2 Sodium [cytosol] + Glycine [cytosol] + Chloride ion [cytosol]. "Transport of Glycine via Sodium And Chloride Symport (2:1:1), Reversible", encoded by SLC6A9 or SLC6A9.
- Hydrogen carbonate [extracellular space] + Chloride ion [cytosol] ⇌ Hydrogen carbonate [cytosol] + Chloride ion [extracellular space]. Bicarbonate Transport (Cl-/Hco3- Exchange), encoded by SLC4A2 or SLC4A9 or SLC4A1 or SLC4A3 or SLC4A3. MetaNetX MNXR100574.
- Chloride ion [extracellular space] + 2 Formic acid [cytosol] → Chloride ion [cytosol] + 2 Formic acid [extracellular space]. Chloride Transport via Formate Antiport, encoded by SLC26A4. MetaNetX MNXR96761.
- Ammonia [extracellular space] + Chloride ion [extracellular space] ⇌ Ammonia [cytosol] + Chloride ion [cytosol]. K+-Cl- Symporter (NH4+), encoded by SLC12A4 or SLC12A7 or SLC12A6. MetaNetX MNXR100929.
- Hydrogen Ion [cytosol] + Hydrogen carbonate [extracellular space] + Sodium [extracellular space] + Chloride ion [cytosol] ⇌ Hydrogen Ion [extracellular space] + Hydrogen carbonate [cytosol] + Sodium [cytosol] + Chloride ion [extracellular space]. Bicarbonate Transport (HCl/ (Hcl/NaHCO3 Exchange), encoded by SLC4A8 or SLC4A10. MetaNetX MNXR101904.
- Chloride ion [extracellular space] + 2 Iodide [cytosol] → Chloride ion [cytosol] + 2 Iodide [extracellular space]. Chloride Transport via Iodide Antiport, encoded by SLC26A4. MetaNetX MNXR96765.
- Sodium [extracellular space] + Ammonia [extracellular space] + 2 Chloride ion [extracellular space] ⇌ Ammonia [cytosol] + Sodium [cytosol] + 2 Chloride ion [cytosol]. Na+-K+-Cl- Symport (NH4+), encoded by SLC12A1 or SLC12A2. MetaNetX MNXR101967.
- 2 Sodium [extracellular space] + Chloride ion [extracellular space] + Ureidopropionic acid [extracellular space] ⇌ 2 Sodium [cytosol] + Chloride ion [cytosol] + Ureidopropionic acid [cytosol]. Transport of 3-Ureidopropionate, no gene assigned.
- 3 Sodium [cytosol] + Chloride ion [cytosol] + 2-Methylbutyrylglycine [cytosol] ⇌ 3 Sodium [extracellular space] + Chloride ion [extracellular space] + 2-Methylbutyrylglycine [extracellular space]. "2-Methylbutyrylglycine Transport, Extracellular", encoded by SLC6A5.
- Sodium [extracellular space] + Chloride ion [extracellular space] → Sodium [cytosol] + Chloride ion [cytosol]. Na+-Cl- Symport, encoded by SLC12A3. MetaNetX MNXR101919.
- Chloride ion [cytosol] + Hydrogen carbonate [bcK] ⇌ Hydrogen carbonate [cytosol] + Chloride ion [bcK]. Bicarbonate Transport (Cl-/Hco3- Exchange) (Kidney), encoded by SLC4A2 or SLC4A9 or SLC4A1 or SLC4A3 or SLC4A3.
- Hydrogen carbonate [cytosol] + 2 Chloride ion [bcK] → 2 Chloride ion [cytosol] + Hydrogen carbonate [bcK]. Chloride Transport via Bicarbonate Antiport (2:1) (Kidney), encoded by SLC26A6 or SLC26A6 or SLC26A6.
- 3 Hydrogen carbonate [bcK] + Sodium [bcK] ⇌ 3 Hydrogen carbonate [cytosol] + Sodium [cytosol]. Symport of Bicarbonate and Sodium (Kidney), encoded by SLC4A5 or SLC4A4 or SLC4A5 or SLC4A5 or SLC4A5.
- Hydrogen carbonate [cytosol] + Bilirubin [extracellular space] ⇌ Hydrogen carbonate [extracellular space] + Bilirubin [cytosol]. Bilirubin Transport via Bicarbonate Antiport, encoded by SLCO1B1. MetaNetX MNXR96261.
- Hydrogen carbonate [cytosol] + Bilirubin [bcK] ⇌ Bilirubin [cytosol] + Hydrogen carbonate [bcK]. Bilirubin Transport via Bicarbonate Antiport (Kidney), encoded by SLCO1B1.
- Hydrogen carbonate [cytosol] + Sulfochenodeoxycholate [bcK] ⇌ Sulfochenodeoxycholate [cytosol] + Hydrogen carbonate [bcK]. Transport of Bile Acid, Sulfochenodeoxycholate, Active TransportHC02220t (Kidney), encoded by ABCC3 or ABCC3 or ABCC3 or ABCC4 or ABCC2 or ABCG2.
- H2O [cytosol] + ATP [cytosol] + Sulfochenodeoxycholate [cytosol] → Hydrogen Ion [cytosol] + ADP [cytosol] + Phosphate [cytosol] + Sulfochenodeoxycholate [extracellular space]. "Transport of Bile Acid, Sulfochenodeoxycholate, Active Transport", encoded by ABCC3 or ABCC3 or ABCC3 or ABCC4 or ABCC2 or ABCG2.
- 2 Sodium [extracellular space] + Sulfochenodeoxycholate [extracellular space] → 2 Sodium [cytosol] + Sulfochenodeoxycholate [cytosol]. Glycoside-Pentoside-Hexuronide (Gph):Cation Symporter Tcdb:2.A.28.1.1, encoded by SLC10A1. MetaNetX MNXR105485.
- H2O [cytosol] + ATP [cytosol] + Sulfochenodeoxycholate [cytosol] → Hydrogen Ion [cytosol] + ADP [cytosol] + Phosphate [cytosol] + Sulfochenodeoxycholate [bcK]. Transport of Bile Acid, Sulfochenodeoxycholate, Active Transport (Kidney), encoded by ABCC3 or ABCC3 or ABCC3 or ABCC4 or ABCC2 or ABCG2.
- 2 Sodium [bcK] + Sulfochenodeoxycholate [bcK] → 2 Sodium [cytosol] + Sulfochenodeoxycholate [cytosol]. Glycoside-Pentoside-Hexuronide (Gph):Cation Symporter Tcdb:2.A.28.1.1 (Kidney), encoded by SLC10A1.
- Hydrogen Ion [cytosol] + 2 Sodium [extracellular space] + L-Asparagine [extracellular space] ⇌ Hydrogen Ion [extracellular space] + 2 Sodium [cytosol] + L-Asparagine [cytosol]. "Asparagine Transport (Na, H Coupled)", encoded by SLC38A5 or SLC38A3. MetaNetX MNXR96068.
- Sodium [extracellular space] + L-Asparagine [cytosol] + L-Cysteine [extracellular space] → Sodium [cytosol] + L-Asparagine [extracellular space] + L-Cysteine [cytosol]. L-Cysteine/L-Asparagine Na-Dependent Exchange (Cys-L In), encoded by SLC1A5. MetaNetX MNXR96989.
- Sodium [extracellular space] + L-Asparagine [extracellular space] + L-Cysteine [cytosol] → Sodium [cytosol] + L-Asparagine [cytosol] + L-Cysteine [extracellular space]. L-Cysteine/L-Asparagine Na-Dependent Exchange (Asn-L In), encoded by SLC1A5. MetaNetX MNXR96054.
- Sodium [extracellular space] + L-Asparagine [cytosol] + L-Glutamine [extracellular space] → Sodium [cytosol] + L-Asparagine [extracellular space] + L-Glutamine [cytosol]. L-Glutamine/L-Asparagine Na-Dependent Exchange (Gln-L In), encoded by SLC1A5. MetaNetX MNXR100247.
- Sodium [extracellular space] + L-Asparagine [extracellular space] + L-Glutamine [cytosol] → Sodium [cytosol] + L-Asparagine [cytosol] + L-Glutamine [extracellular space]. L-Glutamine/L-Asparagine Na-Dependent Exchange (Asn-L In), encoded by SLC1A5. MetaNetX MNXR96055.
- Sodium [extracellular space] + L-Asparagine [cytosol] + L-Serine [extracellular space] → Sodium [cytosol] + L-Asparagine [extracellular space] + L-Serine [cytosol]. L-Serine/L-Asparagine Na-Dependent Exchange (Ser-L In), encoded by SLC1A5. MetaNetX MNXR104331.
- Sodium [extracellular space] + L-Asparagine [extracellular space] + L-Serine [cytosol] → Sodium [cytosol] + L-Asparagine [cytosol] + L-Serine [extracellular space]. L-Serine/L-Asparagine Na-Dependent Exchange (Asn-L In), encoded by SLC1A5. MetaNetX MNXR96061.
- Sodium [extracellular space] + L-Asparagine [cytosol] + L-Threonine [extracellular space] → Sodium [cytosol] + L-Asparagine [extracellular space] + L-Threonine [cytosol]. L-Threonine/L-Asparagine Na-Dependent Exchange (Thr-L In), encoded by SLC1A5. MetaNetX MNXR104836.
- Sodium [extracellular space] + L-Asparagine [extracellular space] → Sodium [cytosol] + L-Asparagine [cytosol]. L-Asparagine Transport in via Sodium Symport, encoded by SLC38A1 or SLC6A14 or SLC38A2 or SLC38A4 or (SLC6A19 and CLTRN) or (SLC6A19 and ACE2). MetaNetX MNXR96057.
- Sodium [extracellular space] + L-Asparagine [cytosol] + Glycine [extracellular space] → Sodium [cytosol] + L-Asparagine [extracellular space] + Glycine [cytosol]. Y+Lat2 Utilized Transport, encoded by SLC7A6. MetaNetX MNXR105624.
- Sodium [extracellular space] + L-Asparagine [extracellular space] + L-Threonine [cytosol] → Sodium [cytosol] + L-Asparagine [cytosol] + L-Threonine [extracellular space]. L-Threonine/L-Asparagine Na-Dependent Exchange (Asn-L In), encoded by SLC1A5. MetaNetX MNXR96062.
- Sodium [extracellular space] + L-Asparagine [cytosol] + L-Methionine [extracellular space] → Sodium [cytosol] + L-Asparagine [extracellular space] + L-Methionine [cytosol]. Y+Lat2 Utilized Transport, encoded by SLC7A6. MetaNetX MNXR105669.
- Sodium [extracellular space] + L-Asparagine [extracellular space] + Glycine [cytosol] → Sodium [cytosol] + L-Asparagine [cytosol] + Glycine [extracellular space]. Y+Lat2 Utilized Transport, encoded by SLC7A6. MetaNetX MNXR105759.
- Sodium [extracellular space] + L-Asparagine [cytosol] + L-Tryptophan [extracellular space] → Sodium [cytosol] + L-Asparagine [extracellular space] + L-Tryptophan [cytosol]. Y+Lat2 Utilized Transport, encoded by SLC7A6. MetaNetX MNXR105684.
- Sodium [extracellular space] + L-Asparagine [extracellular space] + L-Methionine [cytosol] → Sodium [cytosol] + L-Asparagine [cytosol] + L-Methionine [extracellular space]. Y+Lat2 Utilized Transport, encoded by SLC7A6. MetaNetX MNXR105760.
- Sodium [extracellular space] + L-Asparagine [cytosol] + L-Phenylalanine [extracellular space] → Sodium [cytosol] + L-Asparagine [extracellular space] + L-Phenylalanine [cytosol]. Y+Lat2 Utilized Transport, encoded by SLC7A6. MetaNetX MNXR105699.
- Sodium [extracellular space] + L-Asparagine [extracellular space] + L-Tryptophan [cytosol] → Sodium [cytosol] + L-Asparagine [cytosol] + L-Tryptophan [extracellular space]. Y+Lat2 Utilized Transport, encoded by SLC7A6. MetaNetX MNXR105761.
- Sodium [extracellular space] + L-Asparagine [cytosol] + L-Tyrosine [extracellular space] → Sodium [cytosol] + L-Asparagine [extracellular space] + L-Tyrosine [cytosol]. Y+Lat2 Utilized Transport, encoded by SLC7A6. MetaNetX MNXR105714.
- Sodium [extracellular space] + L-Asparagine [extracellular space] + L-Phenylalanine [cytosol] → Sodium [cytosol] + L-Asparagine [cytosol] + L-Phenylalanine [extracellular space]. Y+Lat2 Utilized Transport, encoded by SLC7A6. MetaNetX MNXR105762.
- Sodium [extracellular space] + L-Asparagine [cytosol] + L-Leucine [extracellular space] → Sodium [cytosol] + L-Asparagine [extracellular space] + L-Leucine [cytosol]. Y+Lat2 Utilized Transport, encoded by SLC7A6. MetaNetX MNXR105739.
- Sodium [extracellular space] + L-Asparagine [extracellular space] + L-Tyrosine [cytosol] → Sodium [cytosol] + L-Asparagine [cytosol] + L-Tyrosine [extracellular space]. Y+Lat2 Utilized Transport, encoded by SLC7A6. MetaNetX MNXR105763.
- Sodium [extracellular space] + L-Asparagine [cytosol] + L-Proline [extracellular space] → Sodium [cytosol] + L-Asparagine [extracellular space] + L-Proline [cytosol]. Y+Lat2 Utilized Transport, encoded by SLC7A6. MetaNetX MNXR105754.
- Sodium [extracellular space] + L-Asparagine [extracellular space] + L-Leucine [cytosol] → Sodium [cytosol] + L-Asparagine [cytosol] + L-Leucine [extracellular space]. Y+Lat2 Utilized Transport, encoded by SLC7A6. MetaNetX MNXR105764.
- Sodium [extracellular space] + L-Asparagine [cytosol] + L-Valine [extracellular space] → Sodium [cytosol] + L-Asparagine [extracellular space] + L-Valine [cytosol]. Y+Lat2 Utilized Transport, encoded by SLC7A6. MetaNetX MNXR105780.
- Sodium [extracellular space] + L-Asparagine [extracellular space] + L-Proline [cytosol] → Sodium [cytosol] + L-Asparagine [cytosol] + L-Proline [extracellular space]. Y+Lat2 Utilized Transport, encoded by SLC7A6. MetaNetX MNXR105765.
- Sodium [extracellular space] + L-Asparagine [cytosol] + L-Homoserine [extracellular space] → Sodium [cytosol] + L-Asparagine [extracellular space] + L-Homoserine [cytosol]. Y+Lat2 Utilized Transport, encoded by SLC7A6. MetaNetX MNXR105805.
- Sodium [extracellular space] + L-Asparagine [extracellular space] + L-Valine [cytosol] → Sodium [cytosol] + L-Asparagine [cytosol] + L-Valine [extracellular space]. Y+Lat2 Utilized Transport, encoded by SLC7A6. MetaNetX MNXR105766.
- Sodium [extracellular space] + L-Asparagine [cytosol] + L-Isoleucine [extracellular space] → Sodium [cytosol] + L-Asparagine [extracellular space] + L-Isoleucine [cytosol]. Y+Lat2 Utilized Transport, encoded by SLC7A6. MetaNetX MNXR105820.
- Sodium [extracellular space] + L-Asparagine [extracellular space] + L-Homoserine [cytosol] → Sodium [cytosol] + L-Asparagine [cytosol] + L-Homoserine [extracellular space]. Y+Lat2 Utilized Transport, encoded by SLC7A6. MetaNetX MNXR105767.
- L-Asparagine [cytosol] + L-Lysine [extracellular space] → L-Asparagine [extracellular space] + L-Lysine [cytosol]. Amino Acid-Polyamine-Organocation (Apc) Tcdb:2.A.3.8.15, encoded by SLC7A9. MetaNetX MNXR105914.
- Sodium [extracellular space] + L-Asparagine [extracellular space] + L-Isoleucine [cytosol] → Sodium [cytosol] + L-Asparagine [cytosol] + L-Isoleucine [extracellular space]. Y+Lat2 Utilized Transport, encoded by SLC7A6. MetaNetX MNXR105768.
- L-Asparagine [cytosol] + L-Arginine [extracellular space] → L-Asparagine [extracellular space] + L-Arginine [cytosol]. Amino Acid-Polyamine-Organocation (Apc) Tcdb:2.A.3.8.15, encoded by SLC7A9. MetaNetX MNXR105930.
- L-Arginine [extracellular space] + L-Histidine [cytosol] ⇌ L-Arginine [cytosol] + L-Histidine [extracellular space]. Y+Lat2 Utilized Transport, encoded by SLC7A6. MetaNetX MNXR105610.
- L-Arginine [extracellular space] + Citrulline [cytosol] ⇌ L-Arginine [cytosol] + Citrulline [extracellular space]. Y+Lat2 Utilized Transport, encoded by SLC7A6. MetaNetX MNXR105611.
- Sodium [extracellular space] + Glycine [extracellular space] + L-Arginine [cytosol] → Sodium [cytosol] + Glycine [cytosol] + L-Arginine [extracellular space]. Y+Lat2 Utilized Transport, encoded by SLC7A6. MetaNetX MNXR105825.
- L-Lysine [cytosol] + L-Arginine [extracellular space] → L-Lysine [extracellular space] + L-Arginine [cytosol]. Arginine/Lysine Exchanger (Arg In), encoded by SLC7A6 and SLC3A2. MetaNetX MNXR95944.
- Sodium [extracellular space] + L-Glutamine [extracellular space] + L-Arginine [cytosol] → Sodium [cytosol] + L-Glutamine [cytosol] + L-Arginine [extracellular space]. Y+Lat2 Utilized Transport, encoded by SLC7A6. MetaNetX MNXR105835.
- Glycine [cytosol] + L-Arginine [extracellular space] → Glycine [extracellular space] + L-Arginine [cytosol]. Amino Acid-Polyamine-Organocation (Apc) Tcdb:2.A.3.8.15, encoded by SLC7A9. MetaNetX MNXR105919.
- Sodium [extracellular space] + L-Serine [extracellular space] + L-Arginine [cytosol] → Sodium [cytosol] + L-Serine [cytosol] + L-Arginine [extracellular space]. Y+Lat2 Utilized Transport, encoded by SLC7A6. MetaNetX MNXR105839.
- L-Glutamine [cytosol] + L-Arginine [extracellular space] → L-Glutamine [extracellular space] + L-Arginine [cytosol]. Amino Acid-Polyamine-Organocation (Apc) Tcdb:2.A.3.8.15, encoded by SLC7A9. MetaNetX MNXR105921.
- Sodium [extracellular space] + L-Arginine [cytosol] + L-Methionine [extracellular space] → Sodium [cytosol] + L-Arginine [extracellular space] + L-Methionine [cytosol]. Y+Lat2 Utilized Transport, encoded by SLC7A6. MetaNetX MNXR105844.
- L-Serine [cytosol] + L-Arginine [extracellular space] → L-Serine [extracellular space] + L-Arginine [cytosol]. Amino Acid-Polyamine-Organocation (Apc) Tcdb:2.A.3.8.15, encoded by SLC7A9. MetaNetX MNXR105922.
- Sodium [extracellular space] + L-Arginine [cytosol] + L-Tryptophan [extracellular space] → Sodium [cytosol] + L-Arginine [extracellular space] + L-Tryptophan [cytosol]. Y+Lat2 Utilized Transport, encoded by SLC7A6. MetaNetX MNXR105849.